Phenylalanine metabolism in Lactiplantibacillus plantarum
Subsystem of Lactobacillus plantarum strain RI-146 (Tjmoutinho/Lactobacillus), a genome-scale metabolic model of Lactiplantibacillus plantarum. It holds 3 reactions and 4 genes.
The model file names no subsystems; reactions are grouped by the subsystem or pathway that their identifiers have in BiGG, VMH, KEGG or MetaCyc, so a group may be only a fragment of its pathway.

1. 2-phenylacetamide amidohydrolase (rxn01843_c), EC 3.5.1.4
   H2O + H+ + 2-Phenylacetamide <=> NH3 + PACT  (cytosol)
   Genes: 1590_._378_._peg_._3180

2. acetaldehyde:NAD+ oxidoreductase (CoA-acetylating) (rxn00171_c), EC 1.2.1.10
   NAD + CoA + Acetaldehyde <=> NADH + Acetyl-CoA + H+  (cytosol)
   Genes: 1590_._378_._peg_._142 or 1590_._378_._peg_._1432

3. L-Phenylalanine:2-oxoglutarate aminotransferase (rxn00493_c), EC 2.6.1.1, 2.6.1.5, 2.6.1.57
   2-Oxoglutarate + L-Phenylalanine <=> L-Glutamate + Phenylpyruvate  (cytosol)
   Genes: 1590_._378_._peg_._1060

Genes: 1590_._378_._peg_._3180, 1590_._378_._peg_._142, 1590_._378_._peg_._1432, 1590_._378_._peg_._1060